Folate Metabolism in an organism or community that the file does not name
Subsystem of iECSF_1327 (pascalaldo/bigg_models_data), a genome-scale metabolic model of an organism or community that the file does not name. It holds 9 reactions and 10 genes.

1. Glycolaldehyde dehydrogenase (GCALDD), EC 1.2.1.21
   H2O + Glycolaldehyde + Nicotinamide adenine dinucleotide → Nicotinamide adenine dinucleotide - reduced + 2 H+ + Glycolate  (cytosol)
   Genes: ECSF_1343

2. Aminomethyltransferase (FOMETRi), EC 2.1.2.10
   5-Formyltetrahydrofolate + H+ → H2O + 5,10-Methenyltetrahydrofolate  (cytosol)
   Genes: ECSF_2705

3. methenyltetrahydrofolate cyclohydrolase (MTHFC), EC 1.5.1.15, 3.5.4.9
   H2O + 5,10-Methenyltetrahydrofolate ⇌ 10-Formyltetrahydrofolate + H+  (cytosol)
   Genes: ECSF_0492

4. formyltetrahydrofolate deformylase (FTHFD), EC 3.5.1.10
   10-Formyltetrahydrofolate + H2O → H+ + Formate + 5,6,7,8-Tetrahydrofolate  (cytosol)
   Genes: ECSF_1213

5. formate-tetrahydrofolate ligase (FTHFLi), EC 6.3.4.3
   ATP + 5,6,7,8-Tetrahydrofolate + Formate → 10-Formyltetrahydrofolate + ADP + Phosphate  (cytosol)

6. Glycine Cleavage System (GLYCL), EC 1.4.4.2, 1.8.1.4, 2.1.2.10
   5,6,7,8-Tetrahydrofolate + Nicotinamide adenine dinucleotide + Glycine → Ammonium + CO2 + Nicotinamide adenine dinucleotide - reduced + 5,10-Methylenetetrahydrofolate  (cytosol)
   Genes: ECSF_2698 and ECSF_2697 and ECSF_2699 and ECSF_0129

7. methylenetetrahydrofolate dehydrogenase (NADP) (MTHFD), EC 1.5.1.5
   5,10-Methylenetetrahydrofolate + Nicotinamide adenine dinucleotide phosphate ⇌ Nicotinamide adenine dinucleotide phosphate - reduced + 5,10-Methenyltetrahydrofolate  (cytosol)
   Genes: ECSF_0492

8. Tetrahydrofolate aminomethyltransferase (THFAT), EC 2.1.2.10
   H2O + 5,10-Methenyltetrahydrofolate → 5-Formyltetrahydrofolate + H+  (cytosol)
   Genes: ECSF_2389

9. 5,10-methylenetetrahydrofolate reductase (NADH) (MTHFR2), EC 1.5.1.20
   Nicotinamide adenine dinucleotide - reduced + 5,10-Methylenetetrahydrofolate + 2 H+ → Nicotinamide adenine dinucleotide + 5-Methyltetrahydrofolate  (cytosol)
   Genes: ECSF_3803